Glycolysis and Gluconeogenesis in Lactococcus lactis subsp. lactis Il1403
Subsystem of Lactococcus lactis subsp. lactis Il1403 SEED model (ModelSEED/ProjectNotebooks), a genome-scale metabolic model of Lactococcus lactis subsp. lactis Il1403. It holds 5 reactions and 7 genes.

reaction | equation | compartment | EC | gene rule | PMID
D-Glyceraldehyde-3-phosphate:NAD+ oxidoreductase(phosphorylating) | NAD + Phosphate + Glyceraldehyde3-phosphate <=> NADH + 1,3-Bisphospho-D-glycerate | cytosol | 1.2.1.12 | (peg.2301) or (peg.574) | -
ATP:3-phospho-D-glycerate 1-phosphotransferase | ATP + H+ + 3-Phosphoglycerate <=> ADP + 1,3-Bisphospho-D-glycerate | cytosol | 2.7.2.3 | peg.253 | -
2-Phospho-D-glycerate 2,3-phosphomutase | 2-Phospho-D-glycerate <=> 3-Phosphoglycerate | cytosol | 5.4.2.1 | peg.344 | -
2-Phospho-D-glycerate hydro-lyase | 2-Phospho-D-glycerate <=> H2O + Phosphoenolpyruvate | cytosol | 4.2.1.11 | (peg.284) or (peg.659) | -
D-Fructose-1,6-bisphosphate 1-phosphohydrolase | H2O + D-fructose-1,6-bisphosphate => Phosphate + H+ + D-fructose-6-phosphate | cytosol | 3.1.3.11 | peg.265 | -

Genes: peg.2301, peg.574, peg.344, peg.284, peg.659, peg.253, peg.265